Lysine degradation in Bacteroidales bacterium UBA3681
Subsystem of 1950498.0 (lanl/friendlyNets), a genome-scale metabolic model of Bacteroidales bacterium UBA3681. It holds 4 reactions and 4 genes.
The model file names no subsystems; reactions are grouped by the subsystem or pathway that their identifiers have in BiGG, VMH, KEGG or MetaCyc, so a group may be only a fragment of its pathway.

1. L-Lysine 2,3-aminomutase, EC 5.4.3.2
   L-Lysine <=> L-beta-Lysine  (cytosol)
   Genes: MDA3821928.1

2. Butanoyl-CoA:acetoacetate CoA-transferase, EC 2.8.3.9
   Acetoacetate + Butyryl-CoA <=> Butyrate + Acetoacetyl-CoA  (cytosol)
   Genes: MDA3821767.1 or MDA3821766.1

3. N6-(L-1,3-Dicarboxypropyl)-L-lysine:NAD+ oxidoreductase, EC 1.5.1.9
   H2O + NAD + Saccharopine <=> NADH + L-Glutamate + H+ + 2-Aminoadipate 6-semialdehyde  (cytosol)
   Genes: MDA3821561.1

4. 6-Amino-2-oxohexanoate cyclation
   2-Oxo-6-aminocaproate => delta1-Piperideine-2-carboxylate + H2O + H+  (cytosol)

Genes: MDA3821928.1, MDA3821767.1, MDA3821766.1, MDA3821561.1